KBase model GCF_000022065.1: Porphyrin and chlorophyll metabolism
Organism: Ruminiclostridium cellulolyticum H10
33 reactions and 20 genes.
The model file names no subsystems; reactions are grouped by the subsystem or pathway that their identifiers have in BiGG, VMH, KEGG or MetaCyc, so a group may be only a fragment of its pathway.

1. S-Adenosyl-L-methionine:precorrin-4 C20-methyltransferase (rxn02775_c0), EC 2.1.1.130
   S-Adenosyl-L-methionine + Precorrin 2 ⇌ S-Adenosyl-homocysteine + H+ + Precorrin 3A  (cytosol)
   Genes: CCEL_RS06375

2. cobalt-precorrin-4 methyltransferase (rxn04048_c0), EC 2.1.1.133
   S-Adenosyl-L-methionine + Cobalt-precorrin 4 ⇌ S-Adenosyl-homocysteine + H+ + Cobalt-precorrin 5  (cytosol)
   Genes: CCEL_RS06380

3. S-adenosyl-L-methionine:precorrin-4 C11 methyltransferase (rxn03514_c0), EC 2.1.1.133
   S-Adenosyl-L-methionine + Precorrin 4 ⇌ S-Adenosyl-homocysteine + H+ + Precorrin 5  (cytosol)
   Genes: CCEL_RS06380

4. S-Adenosyl-L-methionine:precorrin-3B C17-methyltransferase (rxn03513_c0), EC 2.1.1.131
   S-Adenosyl-L-methionine + Precorrin 3B ⇌ S-Adenosyl-homocysteine + 2 H+ + Precorrin 4  (cytosol)
   Genes: CCEL_RS06395

5. precorrin-3B C17-methyltransferase (rxn04047_c0), EC 2.1.1.131
   S-Adenosyl-L-methionine + Cobalt-precorrin 3 ⇌ S-Adenosyl-homocysteine + Cobalt-precorrin 4  (cytosol)
   Genes: CCEL_RS06395

6. ATP:cob(I)yrinic acid-a,c-diamide Cobeta-adenosyltransferase (rxn03535_c0), EC 2.5.1.17
   ATP + H+ + Cob(I)yrinate diamide ⇌ Triphosphate + Adenosyl cobyrinate diamide  (cytosol)
   Genes: CCEL_RS06695

7. ATP:cobinamide Cobeta-adenosyltransferase (rxn05029_c0), EC 2.5.1.17
   ATP + H+ + Cobinamide ⇌ Triphosphate + Adenosyl cobinamide  (cytosol)
   Genes: CCEL_RS06695

8. Adenosyl cobinamide kinase (rxn03536_c0), EC 2.7.1.156
   ATP + Adenosyl cobinamide ⇌ ADP + H+ + Adenosyl cobinamide phosphate  (cytosol)
   Genes: CCEL_RS03275

9. adenosylcobyric acid:(R)-1-aminopropan-2-yl phosphate ligase (rxn04384_c0), EC 6.3.1.10
   ATP + (R)-1-Aminopropan-2-yl phosphate + Adenosylcobyric acid ⇌ ADP + Phosphate + H+ + Adenosyl cobinamide phosphate  (cytosol)
   Genes: CCEL_RS06450

10. Adenosyl cobinamide phosphate guanyltransferase (rxn03537_c0), EC 2.7.7.62
   GTP + Adenosyl cobinamide phosphate ⇌ PPi + H+ + Adenosylcobinamide-GDP  (cytosol)
   Genes: CCEL_RS03275

11. Adenosylcobalamin 5'-phosphate synthase (rxn03538_c0), EC 2.7.8.26
   alpha-Ribazole + Adenosylcobinamide-GDP ⇌ H+ + GMP + Calomide  (cytosol)
   Genes: CCEL_RS03280

12. rxn04413 (rxn04413_c0), EC 2.7.1.156
   GTP + Adenosyl cobinamide ⇌ GDP + H+ + Adenosyl cobinamide phosphate  (cytosol)
   Genes: CCEL_RS03275

13. adenosylcobyric acid:(R)-1-aminopropan-2-ol ligase (ADP-forming) (rxn05054_c0), EC 6.3.1.10
   ATP + 1-Aminopropan-2-ol + Adenosylcobyric acid ⇌ ADP + Phosphate + H+ + Adenosyl cobinamide  (cytosol)
   Genes: CCEL_RS06450

14. adenosylcobyric acid synthase (glutamine-hydrolysing) (rxn03540_c0), EC 6.3.5.10
   4 H2O + 4 ATP + 4 L-Glutamine + Adenosyl cobyrinate diamide ⇌ 4 ADP + 4 Phosphate + 4 L-Glutamate + 4 H+ + Adenosylcobyric acid  (cytosol)
   Genes: CCEL_RS06440

15. L-Glutamate:tRNA(Glu) ligase (AMP-forming) (rxn06937_c0), EC 6.1.1.17, 6.1.1.24
   ATP + L-Glutamate + tRNA-Glu → PPi + AMP + H+ + L-Glutamyl-tRNA-Glu  (cytosol)
   Genes: CCEL_RS10815

16. L-glutamate-semialdehyde: NADP+ oxidoreductase(L-glutamyl-tRNA(Glu)-forming) (rxn06591_c0), EC 1.2.1.70
   NADPH + H+ + L-Glutamyl-tRNA-Glu ⇌ NADP + L-Glutamate1-semialdehyde + tRNA-Glu  (cytosol)
   Genes: CCEL_RS06390

17. (S)-4-Amino-5-oxopentanoate 4,5-aminomutase (rxn01629_c0), EC 5.4.3.8
   5-Aminolevulinate ⇌ L-Glutamate1-semialdehyde  (cytosol)
   Genes: CCEL_RS06420

18. 5-aminolevulinate hydro-lyase (adding 5-aminolevulinate and cyclizing; porphobilinogen-forming) (rxn00029_c0), EC 4.2.1.24
   2 5-Aminolevulinate → 2 H2O + H+ + Porphobilinogen  (cytosol)
   Genes: CCEL_RS06415

19. porphobilinogen:(4-[2-carboxyethyl]-3-[carboxymethyl]pyrrol-2-yl)methyltransferase (hydrolysing) (rxn00060_c0), EC 2.5.1.61, 4.3.1.8
   H2O + 4 Porphobilinogen → 4 NH3 + Hydroxymethylbilane  (cytosol)
   Genes: CCEL_RS06405

20. Hydroxymethylbilane hydro-lyase(cyclizing) (rxn02264_c0), EC 4.2.1.75
   Hydroxymethylbilane ⇌ H2O + UroporphyrinogenIII  (cytosol)
   Genes: CCEL_RS06410

21. Uroporphyrinogen-III carboxy-lyase (rxn02288_c0), EC 4.1.1.37
   4 H+ + UroporphyrinogenIII → 4 CO2 + CoproporphyrinogenIII  (cytosol)

22. Coproporphyrinogen:oxygen oxidoreductase(decarboxylating) (rxn02303_c0), EC 1.3.3.3
   O2 + 2 H+ + CoproporphyrinogenIII ⇌ 2 H2O + 2 CO2 + ProtoporphyrinogenIX  (cytosol)
   Genes: CCEL_RS04435 and CCEL_RS10025

23. Protoporphyrinogen-IX:oxygen oxidoreductase (rxn02304_c0), EC 1.3.3.4
   3 O2 + 2 ProtoporphyrinogenIX → 6 H2O + 2 Protoporphyrin  (cytosol)

24. protoheme ferro-lyase (protoporphyrin-forming) (rxn00224_c0), EC 4.99.1.1
   Protoporphyrin + Fe2+ → Heme + 2 H+  (cytosol)

25. L-threonine-O-3-phosphate carboxy-lyase (rxn04385_c0), EC 4.1.1.81
   H+ + L-Threonine phosphate → CO2 + (R)-1-Aminopropan-2-yl phosphate  (cytosol)
   Genes: CCEL_RS06455

26. precorrin-8X methylmutase (rxn04052_c0), EC 5.4.1.2, 5.4.99.60
   2 H+ + Cobalt-precorrin 8 ⇌ Cobyrinate  (cytosol)
   Genes: CCEL_RS06445

27. Nicotinate-nucleotide:dimethylbenzimidazole phospho-D-ribosyltransferase (rxn02897_c0), EC 2.4.2.21
   Nicotinate ribonucleotide + Dimethylbenzimidazole ⇌ H+ + Niacin + alpha-Ribazole 5'-phosphate  (cytosol)
   Genes: CCEL_RS03285

28. alpha-ribazole 5-phosphate phosphatase (rxn03150_c0), EC 3.1.3.73
   H2O + alpha-Ribazole 5'-phosphate → Phosphate + alpha-Ribazole  (cytosol)

29. Precorrin 8X 11,12-methylmutase (rxn03512_c0), EC 5.4.1.2, 5.4.99.61
   3 H+ + Precorrin 8 ⇌ Hydrogenobyrinate  (cytosol)
   Genes: CCEL_RS06445

30. precorrin-6Y:NADP+ oxidoreductase (rxn03492_c0), EC 1.3.1.54
   NADP + Precorrin 6B ⇌ NADPH + H+ + Precorrin 6A  (cytosol)
   Genes: CCEL_RS06400

31. precorrin-6A reductase (rxn04050_c0), EC 1.3.1.54
   NADPH + H+ + Cobalt-precorrin 6 ⇌ NADP + Cobalt-precorrin 6B  (cytosol)
   Genes: CCEL_RS06400

32. S-Adenosyl-L-methionine:uroporphyrin-III C-methyltransferase (rxn02774_c0), EC 1.3.1.76
   NAD + Precorrin 2 → NADH + 2 H+ + Sirohydrochlorin  (cytosol)

33. S-Adenosyl-L-methionine:uroporphyrin-III C-methyltransferase (rxn02056_c0), EC 4.99.1.4
   Sirohydrochlorin + Fe2+ → 2 H+ + Siroheme  (cytosol)